Metabolic pathways - Falco cherrug (Saker falcon) (part 7 of 13)
KEGG pathway fch01100
Organism: Falco cherrug (Saker falcon) (Eukaryotes > Animals > Birds > Falconiformes)
The steps and any description are KEGG's general ones. This genome's genes are matched to them by orthology.

Further reactions
- (2R)-3-Sulfolactate <=> 3-Sulfopyruvate. (2R)-3-Sulfolactate + NAD+ <=> 3-Sulfopyruvate + NADH + H+ (R07136, EC 1.1.1.37). Catalysed by malate dehydrogenase: MDH1; malate dehydrogenase: MDH2.
- N-Acetylornithine <=> L-Ornithine. N-Acetylornithine + H2O <=> Acetate + L-Ornithine (R00669, EC 3.5.1.14). Catalysed by aminoacylase: ACY1 (102057393).
- L-Aspartate <=> beta-Alanine. L-Aspartate <=> beta-Alanine + CO2 (R00489, EC 4.1.1.11, 4.1.1.15). Catalysed by glutamate decarboxylase: GAD1, GAD2; sulfinoalanine decarboxylase / aspartate 1-decarboxylase: GADL1 (102053662), CSAD (102058695).
- Pantothenate <=> D-4'-Phosphopantothenate. ATP + Pantothenate <=> ADP + D-4'-Phosphopantothenate (R03018, EC 2.7.1.33). Catalysed by type II pantothenate kinase: PANK3 (102055505), PANK1 (102059836), PANK2 (114014850).
- Dephospho-CoA <=> CoA. ATP + Dephospho-CoA <=> ADP + CoA (R00130, EC 2.7.1.24). Catalysed by phosphopantetheine adenylyltransferase / dephospho-CoA kinase: COASY.
- (GlcNAc)2 (Man)9 (Asn)1 <=> (GlcNAc)2 (Man)8 (Asn)1. H2O + G00011 <=> D-Mannose + G10694 (R06722, EC 3.2.1.209). Catalysed by endoplasmic reticulum Man9GlcNAc2 1,2-alpha-mannosidase: MAN1B1 (102045806).
- (GlcNAc)2 (Man)8 (Asn)1 <=> (GlcNAc)2 (Man)5 (Asn)1. G10694 + 3 H2O <=> G00012 + 3 D-Mannose (R12479, EC 3.2.1.113). Catalysed by mannosyl-oligosaccharide alpha-1,2-mannosidase: MAN1C1 (102048637), MAN1A2 (102052529), MAN1A1 (102054649).
- Acetoacetate <=> (R)-3-Hydroxybutanoate. (R)-3-Hydroxybutanoate + NAD+ <=> Acetoacetate + NADH + H+ (R01361, EC 1.1.1.30). Catalysed by 3-hydroxybutyrate dehydrogenase: 102048041, BDH1 (102052119).
- Spermine <=> 3-Aminopropanal. Spermine + Oxygen + H2O <=> Spermidine + 3-Aminopropanal + Hydrogen peroxide (R09076, EC 1.5.3.16). Catalysed by spermine oxidase: SMOX (102050731).
- 3-Aminopropanal <=> beta-Alanine. 3-Aminopropanal + NAD+ + H2O <=> beta-Alanine + NADH + H+ (R00904, EC 1.2.1.3, 1.2.1.5). Catalysed by aldehyde dehydrogenase (NAD+): ALDH2, 102054398; aldehyde dehydrogenase (NAD(P)+): 102058662, 102058835, 114015629; aldehyde dehydrogenase family 9 member A1: ALDH9A1; aldehyde dehydrogenase family 7 member A1: ALDH7A1.
- dTDP-glucose <=> dTDP-4-oxo-6-deoxy-D-glucose. dTDP-glucose <=> dTDP-4-oxo-6-deoxy-D-glucose + H2O (R06513, EC 4.2.1.46). Catalysed by dTDP-glucose 4,6-dehydratase: TGDS (102047200).
- N-Acetyl-alpha-D-galactosamine 1-phosphate <=> UDP-N-acetyl-D-galactosamine. UTP + N-Acetyl-alpha-D-galactosamine 1-phosphate <=> Diphosphate + UDP-N-acetyl-D-galactosamine (R10183, EC 2.7.7.83). Catalysed by UDP-N-acetylglucosamine/UDP-N-acetylgalactosamine diphosphorylase: UAP1L1, UAP1.
- 11-Deoxycorticosterone <=> Corticosterone. 11-Deoxycorticosterone + 2 Reduced ferredoxin + Oxygen + 2 H+ <=> Corticosterone + 2 Oxidized ferredoxin + H2O (R03851, EC 1.14.15.4). Catalysed by steroid 11beta-monooxygenase: 102046275.
- Glycerone <=> Glycerone phosphate. ATP + Glycerone <=> ADP + Glycerone phosphate (R01011, EC 2.7.1.29). Catalysed by triose/dihydroxyacetone kinase / FAD-AMP lyase (cyclizing): TKFC (102056266).
- L-Arginine <=> Agmatine. L-Arginine <=> Agmatine + CO2 (R00566, EC 4.1.1.19). Catalysed by arginine decarboxylase: AZIN2 (102053093).
- (S)-Malate <=> Pyruvate + CO2. (S)-Malate + NADP+ <=> Pyruvate + CO2 + NADPH + H+ (R00216, EC 1.1.1.40). Catalysed by malate dehydrogenase (oxaloacetate-decarboxylating)(NADP+): ME3 (102053393), ME1 (102057278).
- Sulfate <=> Adenylyl sulfate. ATP + Sulfate <=> Diphosphate + Adenylyl sulfate (R00529, EC 2.7.7.4). Catalysed by 3'-phosphoadenosine 5'-phosphosulfate synthase: PAPSS1 (102046966), PAPSS2 (102054704).
- Adenylyl sulfate <=> 3'-Phosphoadenylyl sulfate. ATP + Adenylyl sulfate <=> ADP + 3'-Phosphoadenylyl sulfate (R00509, EC 2.7.1.25). Catalysed by 3'-phosphoadenosine 5'-phosphosulfate synthase: PAPSS1, PAPSS2.
- 2,5-Dioxopentanoate <=> 2-Oxoglutarate. 2,5-Dioxopentanoate + NADP+ + H2O <=> 2-Oxoglutarate + NADPH + H+ (R00264, EC 1.2.1.3). Catalysed by aldehyde dehydrogenase (NAD+): ALDH2, 102054398.
- Phenylpyruvate <=> L-Phenylalanine. L-Phenylalanine + 2-Oxoglutarate <=> Phenylpyruvate + L-Glutamate (R00694, EC 2.6.1.1, 2.6.1.5). Catalysed by tyrosine aminotransferase: TAT; aspartate aminotransferase, cytoplasmic: GOT1; aspartate aminotransferase, mitochondrial: GOT2.
- Vitamin D3 <=> Calcidiol. Calcidiol + [Oxidized NADPH---hemoprotein reductase] + H2O <=> Vitamin D3 + [Reduced NADPH---hemoprotein reductase] + Oxygen (R03611, EC 1.14.14.24). Catalysed by vitamin D 25-hydroxylase: 102048327.
- alpha-D-Glucose 6-phosphate <=> D-Glucose 1-phosphate. D-Glucose 1-phosphate <=> alpha-D-Glucose 6-phosphate (R00959, EC 5.4.2.2). Catalysed by phosphoglucomutase: PGM1; phosphoglucomutase / phosphopentomutase: PGM2 (102055183).
- Dihydrolipoylprotein <=> Enzyme N6-(dihydrolipoyl)lysine. Dihydrolipoylprotein + Lipoyl-carrier protein E2 <=> Glycine cleavage system H + Enzyme N6-(dihydrolipoyl)lysine (R12432, EC 2.3.1.204). Catalysed by lipoyltransferase 1: LIPT1.
- L-Glutamate 5-semialdehyde <=> L-Glutamate. L-Glutamate 5-semialdehyde + NADP+ + H2O <=> L-Glutamate + NADPH + H+ (R13148, EC 1.2.1.88). Catalysed by 1-pyrroline-5-carboxylate dehydrogenase: ALDH4A1 (102049660).
- D-Mannose 6-phosphate <=> 3-Deoxy-D-glycero-D-galacto-non-2-ulopyranosonate 9-phosphate. Phosphoenolpyruvate + D-Mannose 6-phosphate + H2O <=> 3-Deoxy-D-glycero-D-galacto-non-2-ulopyranosonate 9-phosphate + Orthophosphate (R11439, EC 2.5.1.132). Catalysed by sialic acid synthase: NANS.
- 3-Deoxy-D-glycero-D-galacto-non-2-ulopyranosonate <=> CMP-3-deoxy-D-glycero-D-galacto-non-2-ulopyranosonate. CTP + 3-Deoxy-D-glycero-D-galacto-non-2-ulopyranosonate <=> Diphosphate + CMP-3-deoxy-D-glycero-D-galacto-non-2-ulopyranosonate (R11441, EC 2.7.7.92). Catalysed by N-acylneuraminate/3-deoxy-D-glycero-D-galacto-nononate cytidylyltransferase: CMAS.
- UDP-glucuronate <=> UDP-D-xylose. UDP-glucuronate <=> UDP-D-xylose + CO2 (R01384, EC 4.1.1.35). Catalysed by UDP-glucuronate decarboxylase: UXS1 (102056566).
- myo-Inositol <=> D-Glucuronate. myo-Inositol + Oxygen <=> D-Glucuronate + H2O (R01184, EC 1.13.99.1). Catalysed by inositol oxygenase: MIOX (102050297).
- N-Acetyl-D-glucosamine <=> N-Acetyl-D-glucosamine 6-phosphate. ATP + N-Acetyl-D-glucosamine <=> ADP + N-Acetyl-D-glucosamine 6-phosphate (R01201, EC 2.7.1.59). Catalysed by N-acetylglucosamine kinase: NAGK (102054837).
- L-Ornithine <=> Putrescine. L-Ornithine <=> Putrescine + CO2 (R00670, EC 4.1.1.17). Catalysed by ornithine decarboxylase: ODC1 (102053211).
- Lc3Cer <=> Paragloboside. UDP-D-galactose + Lc3Cer <=> UDP + Paragloboside (R05977, EC 2.4.1.275, 2.4.1.-). Catalysed by beta-1,4-galactosyltransferase 1: B4GALT1; beta-1,4-galactosyltransferase 2: B4GALT2; beta-1,4-galactosyltransferase 3: 102051290, B4GALT3; beta-1,4-galactosyltransferase 4: B4GALT4 (102051115).
- Hexadecanoic acid <=> Palmitoyl-CoA. ATP + Hexadecanoic acid + CoA <=> AMP + Palmitoyl-CoA + Diphosphate (R01280, EC 6.2.1.3). Catalysed by long-chain-fatty-acid---CoA ligase: ACSL6 (102047238), ACSL5 (102047648), ACSL4 (102050100), ACSL3 (102055612), ACSL1 (102055844); long-chain-fatty-acid---CoA ligase: ACSBG2 (102047216), ACSBG1 (102059442).
- Ubiquinone + NADH + H+ => Ubiquinol + NAD+. Ubiquinone + NADH + H+ + 4 H+ <=> Ubiquinol + NAD+ + 4 H+ (R11945, EC 7.1.1.2). Catalysed by NADH-ubiquinone oxidoreductase chain 1: ND1 (23808611); NADH-ubiquinone oxidoreductase chain 2: ND2 (23808610); NADH-ubiquinone oxidoreductase chain 3: ND3 (23808604); NADH-ubiquinone oxidoreductase chain 4: ND4 (23808606); NADH-ubiquinone oxidoreductase chain 4L: ND4L (23808605); NADH-ubiquinone oxidoreductase chain 5: ND5 (23808607); NADH-ubiquinone oxidoreductase chain 6: ND6 (23808609); NADH dehydrogenase (ubiquinone) Fe-S protein 1: NDUFS1 (102049657); NADH dehydrogenase (ubiquinone) Fe-S protein 2: NDUFS2 (102058442); NADH dehydrogenase (ubiquinone) Fe-S protein 3: NDUFS3 (102055802); NADH dehydrogenase (ubiquinone) Fe-S protein 7: NDUFS7 (102054312); NADH dehydrogenase (ubiquinone) Fe-S protein 8: NDUFS8 (106631126); NADH dehydrogenase (ubiquinone) flavoprotein 1: NDUFV1 (102046706); NADH dehydrogenase (ubiquinone) flavoprotein 2: NDUFV2 (102050596).
- Ubiquinone + Succinate <=> Ubiquinol + Fumarate (R13223, EC 1.3.5.1). Catalysed by succinate dehydrogenase (ubiquinone) flavoprotein subunit: SDHA; succinate dehydrogenase (ubiquinone) iron-sulfur subunit: SDHB.
- D-Ribose 5-phosphate <=> 5-Phospho-alpha-D-ribose 1-diphosphate. ATP + D-Ribose 5-phosphate <=> AMP + 5-Phospho-alpha-D-ribose 1-diphosphate (R01049, EC 2.7.6.1). Catalysed by ribose-phosphate pyrophosphokinase: PRPS1 (102045697), PRPS2 (102052875).
- (Glc)3 (GlcNAc)2 (Man)9 (PP-Dol)1 + Protein asparagine <=> Dolichyl diphosphate + (Glc)3 (GlcNAc)2 (Man)9 (Asn)1. Protein asparagine + G00008 <=> Dolichyl diphosphate + G00009 (R05976, EC 2.4.99.18). Catalysed by dolichyl-diphosphooligosaccharide---protein glycosyltransferase subunit 4: OST4 (106631735); dolichyl-diphosphooligosaccharide---protein glycosyltransferase: STT3B (102053953), STT3A (102056036); dolichyl-diphosphooligosaccharide---protein glycosyltransferase subunit 1 (ribophorin I): RPN1 (102057102); dolichyl-diphosphooligosaccharide---protein glycosyltransferase subunit 2 (ribophorin II): RPN2 (102056606); dolichyl-diphosphooligosaccharide---protein glycosyltransferase subunit DAD1/OST2: DAD1 (102051701); dolichyl-diphosphooligosaccharide---protein glycosyltransferase subunit DDOST/WBP1: DDOST (102054564).
- ADP + Orthophosphate <=> ATP + H2O. ATP + H2O <=> ADP + Orthophosphate (R00086, EC 3.6.1.15, 3.6.1.5, 3.6.1.-). Catalysed by adenosinetriphosphatase: ENTPD2 (102059413); apyrase: 102048208, ENTPD8 (102048554), ENTPD3 (102054936), ENTPD1 (106630880), 114016622; nucleoside-triphosphatase: NTPCR (102052088).
- Malonyl-[acyl-carrier protein] + Hexadecanoyl-[acp] <=> 3-Oxostearoyl-[acp]. Hexadecanoyl-[acp] + Malonyl-[acyl-carrier protein] <=> 3-Oxostearoyl-[acp] + Acyl-carrier protein + CO2 (R07762, EC 2.3.1.179, 2.3.1.199). Catalysed by 3-oxoacyl-[acyl-carrier-protein] synthase II: OXSM; elongation of very long chain fatty acids protein 6: ELOVL6 (102049091).
- Octanoyl-[acp] <=> Octanoic acid. Octanoyl-[acp] + H2O <=> Acyl-carrier protein + Octanoic acid (R08157, EC 3.1.2.21). Catalysed by medium-chain acyl-[acyl-carrier-protein] hydrolase: OLAH.
- Decanoyl-[acp] <=> Decanoic acid. Decanoyl-[acp] + H2O <=> Acyl-carrier protein + Decanoic acid (R08158, EC 3.1.2.21). Catalysed by medium-chain acyl-[acyl-carrier-protein] hydrolase: OLAH.
- Tetradecanoyl-[acp] <=> Tetradecanoic acid. Tetradecanoyl-[acp] + H2O <=> Acyl-carrier protein + Tetradecanoic acid (R08159, EC 3.1.2.14). Catalysed by fatty acid synthase, animal type: FASN.
- Hexadecanoyl-[acp] <=> Hexadecanoic acid. Hexadecanoyl-[acp] + H2O <=> Acyl-carrier protein + Hexadecanoic acid (R01706, EC 2.3.1.85). Catalysed by fatty acid synthase, animal type: FASN.
- Hexadecanoic acid <=> Palmitoyl-CoA. Palmitoyl-CoA + H2O <=> CoA + Hexadecanoic acid (R01274, EC 3.1.2.2, 3.1.2.22). Catalysed by acyl-coenzyme A thioesterase 1/2/4: 102057806, 102058782, 102058957; palmitoyl-protein thioesterase: PPT1 (102053964); acyl-coenzyme A thioesterase 7: ACOT7 (102046133).
- Palmitoyl-CoA + Retinol <=> CoA + Retinyl palmitate (R02367, EC 2.3.1.76). Catalysed by diacylglycerol O-acyltransferase 1: DGAT1.
- Links Retinyl palmitate and Hexadecanoic acid + Retinol. Retinyl palmitate + H2O <=> Retinol + Hexadecanoic acid (R02368, EC 3.1.1.-). Catalysed by patatin-like phospholipase domain-containing protein 4: PNPLA4 (102055067).
- Retinol <=> Retinal. Retinol + NAD+ <=> Retinal + NADH + H+ (R02124, EC 1.1.1.1, 1.1.1.105). Catalysed by S-(hydroxymethyl)glutathione dehydrogenase / alcohol dehydrogenase: 102055955; alcohol dehydrogenase 1/7: 102053771; all-trans-retinol dehydrogenase (NAD+): 102047754, SDR16C5 (102056451); dehydrogenase/reductase SDR family member 7C: DHRS7C (102052792).
- Retinal <=> beta-Carotene. beta-Carotene + Oxygen <=> 2 Retinal (R00032, EC 1.13.11.63). Catalysed by beta-carotene 15,15'-dioxygenase: BCO1 (102058462).
- Retinal <=> Retinoate. Retinal + NAD+ + H2O <=> Retinoate + NADH + H+ (R02123, EC 1.2.1.36). Catalysed by retinal dehydrogenase: ALDH1A1 (102048413), ALDH1A3 (102050613), ALDH1A2 (102051355).
- Retinoate <=> all-trans-4-Hydroxyretinoic acid. Retinoate + [Reduced NADPH---hemoprotein reductase] + Oxygen <=> all-trans-4-Hydroxyretinoic acid + [Oxidized NADPH---hemoprotein reductase] + H2O (R08392, EC 1.14.14.1, 1.14.14.-). Catalysed by cytochrome P450 family 2 subfamily C: 102048002, 102059256; cytochrome P450 family 2 subfamily W1: 102056602, 102060191; cytochrome P450 family 3 subfamily A: 102049918, 102050092; cytochrome P450 family 26 subfamily A: 102055579; cytochrome P450 family 26 subfamily B: 102047896; cytochrome P450 family 26 subfamily C: 102055745.
- Retinal <=> Retinoate. Retinal + Oxygen + H2O <=> Retinoate + Hydrogen peroxide (R02125, EC 1.2.3.1). Catalysed by aldehyde oxidase: AOX1 (102057814).
- Links Retinol and Retinyl ester. Acyl-CoA + Retinol <=> CoA + Retinyl ester (R02366, EC 2.3.1.76). Catalysed by diacylglycerol O-acyltransferase 1: DGAT1.
- Links Retinyl ester and 11-cis-Retinol. Retinyl ester + H2O <=> 11-cis-Retinol + Fatty acid (R08388, EC 3.1.1.64). Catalysed by retinoid isomerohydrolase / lutein isomerase: RPE65 (102049984).
- 11-cis-Retinol <=> 11-cis-Retinyl palmitate. Palmitoyl-CoA + 11-cis-Retinol <=> CoA + 11-cis-Retinyl palmitate (R08381, EC 2.3.1.76). Catalysed by diacylglycerol O-acyltransferase 1: DGAT1.
- 11-cis-Retinol <=> 11-cis-Retinyl palmitate. Palmitoylphosphatidylcholine + 11-cis-Retinol <=> 11-cis-Retinyl palmitate + 2-Acyl-sn-glycero-3-phosphocholine (R08389, EC 2.3.1.135). Catalysed by phosphatidylcholine-retinol O-acyltransferase: LRAT (102048889).
- Retinol <=> Retinal. Retinol + NADP+ <=> Retinal + NADPH + H+ (R08379, EC 1.1.1.300, 1.1.1.-). Catalysed by short-chain dehydrogenase/reductase 3: DHRS3 (102058887); retinol dehydrogenase 8: 102049319, 102057064; retinol dehydrogenase 10: RDH10 (102051662); retinol dehydrogenase 12: 102055890.
- Links Retinol and Retinyl ester. Phosphatidylcholine + Retinol <=> 2-Acyl-sn-glycero-3-phosphocholine + Retinyl ester (R08387, EC 2.3.1.135). Catalysed by phosphatidylcholine-retinol O-acyltransferase: LRAT.
- CoA <=> Acyl-carrier protein. CoA + Apo-[acyl-carrier protein] <=> Adenosine 3',5'-bisphosphate + Acyl-carrier protein (R01625, EC 2.7.8.-). Catalysed by 4'-phosphopantetheinyl transferase: AASDHPPT (102059262).
- Pantetheine 4'-phosphate <=> Dephospho-CoA. Dephospho-CoA + H2O <=> Pantetheine 4'-phosphate + AMP (R03036, EC 3.6.1.9). Catalysed by ectonucleotide pyrophosphatase/phosphodiesterase family member 1/3: ENPP3 (102054192), ENPP1 (102058405).
- Acetyl-CoA <=> Malonyl-CoA. Malonyl-CoA <=> Acetyl-CoA + CO2 (R00233, EC 4.1.1.9). Catalysed by malonyl-CoA decarboxylase: MLYCD (102059494).
- Malonyl-CoA <=> Very-long-chain 3-oxoacyl-CoA. Very-long-chain acyl-CoA + Malonyl-CoA <=> Very-long-chain 3-oxoacyl-CoA + CO2 + CoA (R10825, EC 2.3.1.199). Catalysed by elongation of very long chain fatty acids protein 6: ELOVL6; elongation of very long chain fatty acids protein 2: ELOVL2 (102048237); elongation of very long chain fatty acids protein 5: ELOVL5 (102049021); elongation of very long chain fatty acids protein 1: ELOVL1 (102054212); elongation of very long chain fatty acids protein 4: 102052860, ELOVL4 (102056363); elongation of very long chain fatty acids protein 7: ELOVL7 (102059496).
- Acetoacetyl-CoA <=> Acetoacetate. Succinyl-CoA + Acetoacetate <=> Succinate + Acetoacetyl-CoA (R00410, EC 2.8.3.5). Catalysed by 3-oxoacid CoA-transferase: OXCT1 (102054890).
- Acetoacetyl-CoA <=> Acetoacetate. ATP + Acetoacetate + CoA <=> AMP + Diphosphate + Acetoacetyl-CoA (R01357, EC 6.2.1.16). Catalysed by acetoacetyl-CoA synthetase: AACS (102055045).
- Cholesterol <=> Cholesterol sulfate. Cholesterol + Sulfate <=> Cholesterol sulfate + H2O (R08941, EC 3.1.6.2). Catalysed by steryl-sulfatase: STS (102056250).
- Cholesterol <=> 7-Dehydrocholesterol. Cholesterol + Oxygen + NADH + H+ <=> 7-Dehydrocholesterol + NAD+ + 2 H2O (R11007, EC 1.14.19.21). Catalysed by cholesterol 7-desaturase: 102047190.
- Cholesterol <=> 7-Dehydrocholesterol. Cholesterol + Oxygen + NADPH + H+ <=> 7-Dehydrocholesterol + NADP+ + 2 H2O (R11008, EC 1.14.19.21). Catalysed by cholesterol 7-desaturase: 102047190.
- 3alpha,7alpha-Dihydroxy-5beta-cholestane <=> 3alpha,7alpha,12alpha-Trihydroxy-5beta-cholestane. 3alpha,7alpha-Dihydroxy-5beta-cholestane + [Reduced NADPH---hemoprotein reductase] + Oxygen <=> 3alpha,7alpha,12alpha-Trihydroxy-5beta-cholestane + [Oxidized NADPH---hemoprotein reductase] + H2O (R07204, EC 1.14.14.139). Catalysed by sterol 12-alpha-hydroxylase: 102052323.
- Episterol <=> 5,7,24(28)-Ergostatrienol. Episterol + 2 Ferrocytochrome b5 + Oxygen + 2 H+ <=> 5,7,24(28)-Ergostatrienol + 2 Ferricytochrome b5 + 2 H2O (R07505). Catalysed by Delta7-sterol 5-desaturase: SC5D.
- 24-Methylenecholesterol <=> 24-epi-Campesterol. 24-Methylenecholesterol + NADPH + H+ <=> 24-epi-Campesterol + NADP+ (R11096, EC 1.3.1.-). Catalysed by Delta24-sterol reductase: DHCR24.
- beta-Alanine <=> beta-Alanyl-L-lysine. ATP + L-Lysine + beta-Alanine <=> ADP + Orthophosphate + beta-Alanyl-L-lysine (R00910, EC 6.3.2.11). Catalysed by carnosine synthase: CARNS1 (102053346).
- beta-Alanine <=> Carnosine. ATP + L-Histidine + beta-Alanine <=> ADP + Orthophosphate + Carnosine (R01164, EC 6.3.2.11). Catalysed by carnosine synthase: CARNS1.
- Carnosine <=> beta-Alanyl-N(pi)-methyl-L-histidine. S-Adenosyl-L-methionine + Carnosine <=> S-Adenosyl-L-homocysteine + beta-Alanyl-N(pi)-methyl-L-histidine (R02144, EC 2.1.1.22). Catalysed by carnosine N-methyltransferase: CARNMT1 (102058741); carnosine N-methyltransferase: 102058237.
- beta-Alanine <=> Carnosine. Carnosine + H2O <=> beta-Alanine + L-Histidine (R01166, EC 3.4.13.18, 3.4.13.20). Catalysed by beta-Ala-His dipeptidase: CNDP1 (102045939); cytosolic nonspecific dipeptidase: CNDP2 (102052576).
- beta-Alanine + N(pi)-Methyl-L-histidine <=> beta-Alanyl-N(pi)-methyl-L-histidine. ATP + N(pi)-Methyl-L-histidine + beta-Alanine <=> ADP + Orthophosphate + beta-Alanyl-N(pi)-methyl-L-histidine (R03286, EC 6.3.2.11). Catalysed by carnosine synthase: CARNS1.
- beta-Alanine + N(pi)-Methyl-L-histidine <=> beta-Alanyl-N(pi)-methyl-L-histidine. beta-Alanyl-N(pi)-methyl-L-histidine + H2O <=> beta-Alanine + N(pi)-Methyl-L-histidine (R03288, EC 3.4.13.20). Catalysed by beta-Ala-His dipeptidase: CNDP1.
- 3-Oxopropanoate <=> beta-Alanine. beta-Alanine + 2-Oxoglutarate <=> 3-Oxopropanoate + L-Glutamate (R00908, EC 2.6.1.19). Catalysed by 4-aminobutyrate aminotransferase / (S)-3-amino-2-methylpropionate transaminase: ABAT.
- Propanoyl-CoA <=> (S)-Methylmalonyl-CoA. (S)-Methylmalonyl-CoA <=> Propanoyl-CoA + CO2 (R00923, EC 4.1.1.-). Catalysed by ethylmalonyl-CoA/methylmalonyl-CoA decarboxylase: ECHDC1 (102055851).
- Methylmalonate <=> (R)-Methylmalonyl-CoA. Methylmalonate + CoA + ATP <=> (R)-Methylmalonyl-CoA + AMP + Diphosphate (R03383, EC 6.2.1.-). Catalysed by malonyl-CoA/methylmalonyl-CoA synthetase: ACSF3 (102048057).
- Propanoyl-CoA <=> 2-Methylacetoacetyl-CoA. Propanoyl-CoA + Acetyl-CoA <=> CoA + 2-Methylacetoacetyl-CoA (R00927, EC 2.3.1.16). Catalysed by acetyl-CoA acyltransferase 2: ACAA2; acetyl-CoA acyltransferase: HADHB; acetyl-CoA acyltransferase 1: ACAA1.
- Propanoyl-CoA <=> Enzyme N6-(S-propyldihydrolipoyl)lysine. Propanoyl-CoA + Enzyme N6-(dihydrolipoyl)lysine <=> CoA + Enzyme N6-(S-propyldihydrolipoyl)lysine (R10998, EC 2.3.1.168). Catalysed by 2-oxoisovalerate dehydrogenase E2 component (dihydrolipoyl transacylase): DBT.
- L-Glutamate <=> L-Glutamine. L-Glutamine + H2O <=> L-Glutamate + Ammonia (R00256, EC 3.5.1.2, 6.3.5.5). Catalysed by glutaminase: GLS (102054513); carbamoyl-phosphate synthase / aspartate carbamoyltransferase / dihydroorotase: CAD.
- 2-Oxoglutaramate <=> 2-Oxoglutarate. 2-Oxoglutaramate + H2O <=> 2-Oxoglutarate + Ammonia (R00269, EC 3.5.1.3). Catalysed by omega-amidase: NIT2 (102059069).
- L-Glutamate <=> (S)-1-Pyrroline-5-carboxylate. (S)-1-Pyrroline-5-carboxylate + NAD+ + 2 H2O <=> L-Glutamate + NADH + H+ (R00707, EC 1.2.1.88). Catalysed by 1-pyrroline-5-carboxylate dehydrogenase: ALDH4A1.
- 2-Oxoglutarate <=> L-Glutamate. L-Glutamate + NAD+ + H2O <=> 2-Oxoglutarate + Ammonia + NADH + H+ (R00243, EC 1.4.1.3). Catalysed by glutamate dehydrogenase (NAD(P)+): GLUD1.
- Glycine + 2-Oxoglutarate <=> Glyoxylate + L-Glutamate. Glycine + H2O + Oxygen <=> Glyoxylate + Ammonia + Hydrogen peroxide (R00366, EC 1.4.3.3). Catalysed by D-amino-acid oxidase: DAO (102057845).
- Glyoxylate <=> (4R)-4-Hydroxy-2-oxoglutarate. (4R)-4-Hydroxy-2-oxoglutarate <=> Pyruvate + Glyoxylate (R00471, EC 4.1.3.16). Catalysed by 4-hydroxy-2-oxoglutarate aldolase: HOGA1 (102052298).
- (4R)-4-Hydroxy-2-oxoglutarate <=> L-erythro-4-Hydroxyglutamate. L-erythro-4-Hydroxyglutamate + 2-Oxoglutarate <=> (4R)-4-Hydroxy-2-oxoglutarate + L-Glutamate (R05052, EC 2.6.1.1). Catalysed by aspartate aminotransferase, cytoplasmic: GOT1; aspartate aminotransferase, mitochondrial: GOT2.
- L-erythro-4-Hydroxyglutamate <=> L-1-Pyrroline-3-hydroxy-5-carboxylate. L-1-Pyrroline-3-hydroxy-5-carboxylate + NAD+ + 2 H2O <=> L-erythro-4-Hydroxyglutamate + NADH + H+ (R04444, EC 1.2.1.88). Catalysed by 1-pyrroline-5-carboxylate dehydrogenase: ALDH4A1.
- L-erythro-4-Hydroxyglutamate <=> L-1-Pyrroline-3-hydroxy-5-carboxylate. L-1-Pyrroline-3-hydroxy-5-carboxylate + NADP+ + 2 H2O <=> L-erythro-4-Hydroxyglutamate + NADPH + H+ (R04445, EC 1.2.1.88). Catalysed by 1-pyrroline-5-carboxylate dehydrogenase: ALDH4A1.
- L-erythro-4-Hydroxyglutamate <=> L-4-Hydroxyglutamate semialdehyde. L-erythro-4-Hydroxyglutamate + NADH + H+ <=> L-4-Hydroxyglutamate semialdehyde + NAD+ + H2O (R05051, EC 1.2.1.88). Catalysed by 1-pyrroline-5-carboxylate dehydrogenase: ALDH4A1.
- L-Serine + Glyoxylate <=> Glycine + Hydroxypyruvate. L-Serine + Pyruvate <=> Hydroxypyruvate + L-Alanine (R00585, EC 2.6.1.51). Catalysed by alanine-glyoxylate transaminase / serine-glyoxylate transaminase / serine-pyruvate transaminase: AGXT.
- Pyridoxine <=> Pyridoxine phosphate. ATP + Pyridoxine <=> ADP + Pyridoxine phosphate (R01909, EC 2.7.1.35). Catalysed by pyridoxine kinase: PDXK (102048366).
- Pyridoxine <=> Pyridoxine phosphate. Pyridoxine + Orthophosphate <=> Pyridoxine phosphate + H2O (R01911, EC 3.1.3.74). Catalysed by pyridoxal phosphatase: PDXP (106631635); pyridoxal phosphate phosphatase PHOSPHO2: PHOSPHO2 (114014216).
- Hydroxypyruvate <=> 2-Hydroxy-3-oxopropanoate (R01394, EC 5.3.1.22). Catalysed by hydroxypyruvate isomerase: HYI (102054850).
- Glycine <=> L-2-Amino-3-oxobutanoic acid. Acetyl-CoA + Glycine <=> CoA + L-2-Amino-3-oxobutanoic acid (R00371, EC 2.3.1.29). Catalysed by glycine C-acetyltransferase: GCAT (102053438).
- Glycine <=> L-Threonine. L-Threonine <=> Glycine + Acetaldehyde (R00751, EC 4.1.2.48). Catalysed by threonine aldolase: 102052250.
- L-Threonine <=> L-2-Amino-3-oxobutanoic acid. L-Threonine + NAD+ <=> L-2-Amino-3-oxobutanoic acid + NADH + H+ (R01465, EC 1.1.1.103). Catalysed by threonine 3-dehydrogenase: 102055274.
- L-Aspartate <=> N-Acetyl-L-aspartate. Acetyl-CoA + L-Aspartate <=> CoA + N-Acetyl-L-aspartate (R00487, EC 2.3.1.17). Catalysed by aspartate N-acetyltransferase: ASPNAT (102045888).
- L-Aspartate <=> N-Acetyl-L-aspartate. N-Acetyl-L-aspartate + H2O <=> Acetate + L-Aspartate (R00488, EC 3.5.1.15). Catalysed by aspartoacylase: ASPA (102045863).
- D-Aspartate <=> Oxaloacetate. D-Aspartate + H2O + Oxygen <=> Oxaloacetate + Ammonia + Hydrogen peroxide (R00359, EC 1.4.3.1). Catalysed by D-aspartate oxidase: DDO (102058802).
- Acetate <=> Acetyl-CoA. Acetyl-CoA + H2O <=> CoA + Acetate (R00227, EC 3.1.2.1). Catalysed by acetyl-CoA hydrolase: ACOT12 (102059422).
- Acetate <=> Acetyl adenylate. ATP + Acetate <=> Diphosphate + Acetyl adenylate (R00316, EC 6.2.1.1). Catalysed by acetyl-CoA synthetase: ACSS1, 102046722, ACSS2.
- Acetyl adenylate <=> Acetyl-CoA. Acetyl adenylate + CoA <=> AMP + Acetyl-CoA (R00236, EC 6.2.1.1). Catalysed by acetyl-CoA synthetase: ACSS1, 102046722, ACSS2.
- Acetaldehyde <=> Acetate. Acetaldehyde + NAD+ + H2O <=> Acetate + NADH + H+ (R00710, EC 1.2.1.3). Catalysed by aldehyde dehydrogenase (NAD+): ALDH2, 102054398; aldehyde dehydrogenase family 9 member A1: ALDH9A1; aldehyde dehydrogenase family 7 member A1: ALDH7A1.
- Acetaldehyde <=> Acetate. Acetaldehyde + NADP+ + H2O <=> Acetate + NADPH + H+ (R00711, EC 1.2.1.5). Catalysed by aldehyde dehydrogenase (NAD(P)+): 102058662, 102058835, 114015629.
- Acetyl phosphate <=> Acetate. Acetyl phosphate + H2O <=> Acetate + Orthophosphate (R00317, EC 3.6.1.7). Catalysed by acylphosphatase: ACYP2 (102057937), ACYP1 (106631493).
- Pyruvate <=> Acetyl-CoA. Pyruvate + CoA + NAD+ <=> Acetyl-CoA + CO2 + NADH + H+ (R00209, EC 1.2.1.104). Catalysed by pyruvate dehydrogenase E1 component subunit alpha: PDHA1 (102052449); pyruvate dehydrogenase E1 component subunit beta: PDHB (102047939); dihydrolipoyl dehydrogenase: DLD; pyruvate dehydrogenase E2 component (dihydrolipoyllysine-residue acetyltransferase): DLAT (102045970).
- Pyruvate <=> (S)-Lactate. (S)-Lactate + NAD+ <=> Pyruvate + NADH + H+ (R00703, EC 1.1.1.27). Catalysed by L-lactate dehydrogenase: LDHB (102051293), 102056956.
- Pyruvate <=> L-Cysteine. L-Cysteine + H2O <=> Hydrogen sulfide + Pyruvate + Ammonia (R00782, EC 4.4.1.1, 4.4.1.13). Catalysed by kynurenine---oxoglutarate transaminase / cysteine-S-conjugate beta-lyase / glutamine---phenylpyruvate transaminase: KYAT1, KYAT3; cystathionine gamma-lyase: CTH.
- L-Cystine <=> Thiocysteine. L-Cystine + H2O <=> Pyruvate + Ammonia + Thiocysteine (R02408, EC 4.4.1.1, 4.4.1.13). Catalysed by kynurenine---oxoglutarate transaminase / cysteine-S-conjugate beta-lyase / glutamine---phenylpyruvate transaminase: KYAT1, KYAT3; cystathionine gamma-lyase: CTH.
- L-Cysteate <=> 3-Sulfopyruvate. L-Cysteate + 2-Oxoglutarate <=> 3-Sulfopyruvate + L-Glutamate (R02433, EC 2.6.1.1). Catalysed by aspartate aminotransferase, cytoplasmic: GOT1; aspartate aminotransferase, mitochondrial: GOT2.
- Pyruvate <=> Mercaptopyruvate. Mercaptopyruvate + Thioredoxin <=> Hydrogen sulfide + Pyruvate + Thioredoxin disulfide (R03105, EC 2.8.1.2). Catalysed by thiosulfate/3-mercaptopyruvate sulfurtransferase: TST (102051906), MPST (114014232).
- Mercaptopyruvate <=> L-Cysteine. L-Cysteine + 2-Oxoglutarate <=> Mercaptopyruvate + L-Glutamate (R00895, EC 2.6.1.3). Catalysed by cysteine transaminase: CISD1 (102053327).
- 3-Sulfinylpyruvate <=> 3-Sulfino-L-alanine. 3-Sulfino-L-alanine + 2-Oxoglutarate <=> 3-Sulfinylpyruvate + L-Glutamate (R02619, EC 2.6.1.1). Catalysed by aspartate aminotransferase, cytoplasmic: GOT1; aspartate aminotransferase, mitochondrial: GOT2.
- 3-Sulfino-L-alanine <=> L-Cysteine. L-Cysteine + Oxygen <=> 3-Sulfino-L-alanine (R00893, EC 1.13.11.20). Catalysed by cysteine dioxygenase: CDO1 (102048692).
- L-Cysteine + [Enzyme]-cysteine <=> [Enzyme]-S-sulfanylcysteine. [Enzyme]-cysteine + L-Cysteine <=> [Enzyme]-S-sulfanylcysteine + L-Alanine (R07460, EC 2.8.1.7). Catalysed by cysteine desulfurase: NFS1 (102049687).
- 3-Sulfino-L-alanine <=> Hypotaurine. 3-Sulfino-L-alanine <=> Hypotaurine + CO2 (R02466, EC 4.1.1.15, 4.1.1.29). Catalysed by glutamate decarboxylase: GAD1, GAD2; sulfinoalanine decarboxylase / aspartate 1-decarboxylase: GADL1, CSAD.
- Taurine <=> L-Cysteate. L-Cysteate <=> Taurine + CO2 (R01682, EC 4.1.1.15, 4.1.1.29). Catalysed by glutamate decarboxylase: GAD1, GAD2; sulfinoalanine decarboxylase / aspartate 1-decarboxylase: GADL1, CSAD.
- Hypotaurine <=> Taurine. Hypotaurine + NADPH + H+ + Oxygen <=> Taurine + NADP+ + H2O (R12959, EC 1.8.1.-). Catalysed by dimethylaniline monooxygenase (N-oxide forming) / hypotaurine monooxygenase: 102046805, 102047620, 102047784, FMO5 (102055121).
- Mercaptopyruvate <=> L-Cysteine. L-Cysteine + 2-Oxoglutarate <=> Mercaptopyruvate + Glutamate (R00896, EC 2.6.1.1). Catalysed by aspartate aminotransferase, cytoplasmic: GOT1; aspartate aminotransferase, mitochondrial: GOT2.
- Phosphoenolpyruvate <=> Pyruvate. Nucleoside triphosphate + Pyruvate <=> NDP + Phosphoenolpyruvate (R02320, EC 2.7.1.40). Catalysed by pyruvate kinase: PKM.
- Oxaloacetate <=> L-Aspartate. L-Aspartate + H2O + Oxygen <=> Oxaloacetate + Ammonia + Hydrogen peroxide (R00357, EC 1.4.3.2). Catalysed by L-amino-acid oxidase: IL4I1.
